One subsystem of modelSbo (franciscozorrilla/Chalmers-iGEM2018), a genome-scale metabolic model of an organism or community that the file does not name: 30 reactions and 21 genes.

- UDP-D-glucose [cytoplasm] => (1->3)-beta-D-glucan [cell envelope] + H+ [cytoplasm] + UDP [cytoplasm]. 1,3-beta-glucan synthase (EC 2.4.1.34), encoded by (KQC43849.1 and KQC42449.1) or KQC42051.1 or KQC42421.1 or KQC43145.1 or KQC43849.1 or KQC45241.1. Reaction included by getModelFromHomology
- 2 hydrogen peroxide => 2 H2O + oxygen in the cytoplasm. catalase (EC 1.11.1.6), encoded by KQC43801.1 or KQC44730.1. Reaction included by getModelFromHomology
- 2 hydrogen peroxide => 2 H2O + oxygen in the peroxisome. catalase (EC 1.11.1.6), encoded by KQC43801.1 or KQC44730.1. Reaction included by getModelFromHomology
- dihydroxyacetone phosphate + H+ + NADH => glycerol 3-phosphate + NAD in the cytoplasm. glycerol-3-phosphate dehydrogenase (NAD) (EC 1.1.1.8), encoded by KQC41191.1 or KQC44985.1. Reaction included by getModelFromHomology
- dihydroxyacetone phosphate + H+ + NADH => glycerol 3-phosphate + NAD in the mitochondrion. glycerol-3-phosphate dehydrogenase (NAD) (EC 1.1.1.8), encoded by KQC41191.1 or KQC44985.1. Reaction included by getModelFromHomology
- H+ + methylglyoxal + NADPH => (S)-lactaldehyde + NADP(+) in the cytoplasm. L-lactaldehyde:NADP+ 1-oxidoreductase (EC 1.1.1.-, 1.1.1.21, 1.1.1.265, 1.1.1.283), encoded by KQC41275.1 or KQC42888.1 or KQC43471.1 or KQC43915.1 or KQC44014.1 or KQC44477.1. Reaction included by getModelFromHomology
- ATP + 1-phosphatidyl-1D-myo-inositol (1-16:0, 2-16:1) => H+ + ADP + 1-phosphatidyl-1D-myo-inositol 4-phosphate (1-16:0, 2-16:1) in the cell envelope. phosphatidylinositol 4-kinase (1-16:0, 2-16:1), cell envelope (EC 2.7.1.67), encoded by KQC41583.1 or KQC42389.1 or KQC43062.1 or KQC43063.1. Reaction included by getModelFromHomology
- ATP + 1-phosphatidyl-1D-myo-inositol 4-phosphate (1-16:0, 2-16:1) => H+ + ADP + 1-phosphatidyl-1D-myo-inositol 4,5-bisphosphate (1-16:0, 2-16:1) in the cell envelope. PI 4-P 5-kinase (1-16:0, 2-16:1), cell envelope (EC 2.7.1.68), encoded by KQC44772.1. Reaction included by getModelFromHomology
- ATP + 1-phosphatidyl-1D-myo-inositol (1-16:1, 2-16:1) => H+ + ADP + 1-phosphatidyl-1D-myo-inositol 4-phosphate (1-16:1, 2-16:1) in the cell envelope. phosphatidylinositol 4-kinase (1-16:1, 2-16:1), cell envelope (EC 2.7.1.67), encoded by KQC41583.1 or KQC42389.1 or KQC43062.1 or KQC43063.1. Reaction included by getModelFromHomology
- ATP + 1-phosphatidyl-1D-myo-inositol 4-phosphate (1-16:1, 2-16:1) => H+ + ADP + 1-phosphatidyl-1D-myo-inositol 4,5-bisphosphate (1-16:1, 2-16:1) in the cell envelope. PI 4-P 5-kinase (1-16:1, 2-16:1), cell envelope (EC 2.7.1.68), encoded by KQC44772.1. Reaction included by getModelFromHomology
- ATP + 1-phosphatidyl-1D-myo-inositol (1-18:0, 2-16:1) => H+ + ADP + 1-phosphatidyl-1D-myo-inositol 4-phosphate (1-18:0, 2-16:1) in the cell envelope. phosphatidylinositol 4-kinase (1-18:0, 2-16:1), cell envelope (EC 2.7.1.67), encoded by KQC41583.1 or KQC42389.1 or KQC43062.1 or KQC43063.1. Reaction included by getModelFromHomology
- ATP + 1-phosphatidyl-1D-myo-inositol 4-phosphate (1-18:0, 2-16:1) => H+ + ADP + 1-phosphatidyl-1D-myo-inositol 4,5-bisphosphate (1-18:0, 2-16:1) in the cell envelope. PI 4-P 5-kinase (1-18:0, 2-16:1), cell envelope (EC 2.7.1.68), encoded by KQC44772.1. Reaction included by getModelFromHomology
- ATP + 1-phosphatidyl-1D-myo-inositol (1-18:1, 2-16:1) => H+ + ADP + 1-phosphatidyl-1D-myo-inositol 4-phosphate (1-18:1, 2-16:1) in the cell envelope. phosphatidylinositol 4-kinase (1-18:1, 2-16:1), cell envelope (EC 2.7.1.67), encoded by KQC41583.1 or KQC42389.1 or KQC43062.1 or KQC43063.1. Reaction included by getModelFromHomology
- ATP + 1-phosphatidyl-1D-myo-inositol 4-phosphate (1-18:1, 2-16:1) => H+ + ADP + 1-phosphatidyl-1D-myo-inositol 4,5-bisphosphate (1-18:1, 2-16:1) in the cell envelope. PI 4-P 5-kinase (1-18:1, 2-16:1), cell envelope (EC 2.7.1.68), encoded by KQC44772.1. Reaction included by getModelFromHomology
- ATP + 1-phosphatidyl-1D-myo-inositol (1-16:0, 2-18:1) => H+ + ADP + 1-phosphatidyl-1D-myo-inositol 4-phosphate (1-16:0, 2-18:1) in the cell envelope. phosphatidylinositol 4-kinase (1-16:0, 2-18:1), cell envelope (EC 2.7.1.67), encoded by KQC41583.1 or KQC42389.1 or KQC43062.1 or KQC43063.1. Reaction included by getModelFromHomology
- ATP + 1-phosphatidyl-1D-myo-inositol 4-phosphate (1-16:0, 2-18:1) => H+ + ADP + 1-phosphatidyl-1D-myo-inositol 4,5-bisphosphate (1-16:0, 2-18:1) in the cell envelope. PI 4-P 5-kinase (1-16:0, 2-18:1), cell envelope (EC 2.7.1.68), encoded by KQC44772.1. Reaction included by getModelFromHomology
- ATP + 1-phosphatidyl-1D-myo-inositol (1-16:1, 2-18:1) => H+ + ADP + 1-phosphatidyl-1D-myo-inositol 4-phosphate (1-16:1, 2-18:1) in the cell envelope. phosphatidylinositol 4-kinase (1-16:1, 2-18:1), cell envelope (EC 2.7.1.67), encoded by KQC41583.1 or KQC42389.1 or KQC43062.1 or KQC43063.1. Reaction included by getModelFromHomology
- ATP + 1-phosphatidyl-1D-myo-inositol 4-phosphate (1-16:1, 2-18:1) => H+ + ADP + 1-phosphatidyl-1D-myo-inositol 4,5-bisphosphate (1-16:1, 2-18:1) in the cell envelope. PI 4-P 5-kinase (1-16:1, 2-18:1), cell envelope (EC 2.7.1.68), encoded by KQC44772.1. Reaction included by getModelFromHomology
- ATP + 1-phosphatidyl-1D-myo-inositol (1-18:0, 2-18:1) => H+ + ADP + 1-phosphatidyl-1D-myo-inositol 4-phosphate (1-18:0, 2-18:1) in the cell envelope. phosphatidylinositol 4-kinase (1-18:0, 2-18:1), cell envelope (EC 2.7.1.67), encoded by KQC41583.1 or KQC42389.1 or KQC43062.1 or KQC43063.1. Reaction included by getModelFromHomology
- ATP + 1-phosphatidyl-1D-myo-inositol 4-phosphate (1-18:0, 2-18:1) => H+ + ADP + 1-phosphatidyl-1D-myo-inositol 4,5-bisphosphate (1-18:0, 2-18:1) in the cell envelope. PI 4-P 5-kinase (1-18:0, 2-18:1), cell envelope (EC 2.7.1.68), encoded by KQC44772.1. Reaction included by getModelFromHomology
- ATP + 1-phosphatidyl-1D-myo-inositol (1-18:1, 2-18:1) => H+ + ADP + 1-phosphatidyl-1D-myo-inositol 4-phosphate (1-18:1, 2-18:1) in the cell envelope. phosphatidylinositol 4-kinase (1-18:1, 2-18:1), cell envelope (EC 2.7.1.67), encoded by KQC41583.1 or KQC42389.1 or KQC43062.1 or KQC43063.1. Reaction included by getModelFromHomology
- ATP + 1-phosphatidyl-1D-myo-inositol 4-phosphate (1-18:1, 2-18:1) => H+ + ADP + 1-phosphatidyl-1D-myo-inositol 4,5-bisphosphate (1-18:1, 2-18:1) in the cell envelope. PI 4-P 5-kinase (1-18:1, 2-18:1), cell envelope (EC 2.7.1.68), encoded by KQC44772.1. Reaction included by getModelFromHomology
- ATP + 1-phosphatidyl-1D-myo-inositol 4-phosphate (1-16:0, 2-16:1) => ADP + H+ + 1-phosphatidyl-1D-myo-inositol 4,5-bisphosphate (1-16:0, 2-16:1) in the nucleus. PI 4-P 5-kinase (1-16:0, 2-16:1), nucleus (EC 2.7.1.68), encoded by KQC44772.1. Reaction included by getModelFromHomology
- ATP + 1-phosphatidyl-1D-myo-inositol 4-phosphate (1-16:1, 2-16:1) => ADP + H+ + 1-phosphatidyl-1D-myo-inositol 4,5-bisphosphate (1-16:1, 2-16:1) in the nucleus. PI 4-P 5-kinase (1-16:1, 2-16:1), nucleus (EC 2.7.1.68), encoded by KQC44772.1. Reaction included by getModelFromHomology
- ATP + 1-phosphatidyl-1D-myo-inositol 4-phosphate (1-18:0, 2-16:1) => ADP + H+ + 1-phosphatidyl-1D-myo-inositol 4,5-bisphosphate (1-18:0, 2-16:1) in the nucleus. PI 4-P 5-kinase (1-18:0, 2-16:1), nucleus (EC 2.7.1.68), encoded by KQC44772.1. Reaction included by getModelFromHomology
- ATP + 1-phosphatidyl-1D-myo-inositol 4-phosphate (1-18:1, 2-16:1) => ADP + H+ + 1-phosphatidyl-1D-myo-inositol 4,5-bisphosphate (1-18:1, 2-16:1) in the nucleus. PI 4-P 5-kinase (1-18:1, 2-16:1), nucleus (EC 2.7.1.68), encoded by KQC44772.1. Reaction included by getModelFromHomology
- ATP + 1-phosphatidyl-1D-myo-inositol 4-phosphate (1-16:0, 2-18:1) => ADP + H+ + 1-phosphatidyl-1D-myo-inositol 4,5-bisphosphate (1-16:0, 2-18:1) in the nucleus. PI 4-P 5-kinase (1-16:0, 2-18:1), nucleus (EC 2.7.1.68), encoded by KQC44772.1. Reaction included by getModelFromHomology
- ATP + 1-phosphatidyl-1D-myo-inositol 4-phosphate (1-16:1, 2-18:1) => ADP + H+ + 1-phosphatidyl-1D-myo-inositol 4,5-bisphosphate (1-16:1, 2-18:1) in the nucleus. PI 4-P 5-kinase (1-16:1, 2-18:1), nucleus (EC 2.7.1.68), encoded by KQC44772.1. Reaction included by getModelFromHomology
- ATP + 1-phosphatidyl-1D-myo-inositol 4-phosphate (1-18:0, 2-18:1) => ADP + H+ + 1-phosphatidyl-1D-myo-inositol 4,5-bisphosphate (1-18:0, 2-18:1) in the nucleus. PI 4-P 5-kinase (1-18:0, 2-18:1), nucleus (EC 2.7.1.68), encoded by KQC44772.1. Reaction included by getModelFromHomology
- ATP + 1-phosphatidyl-1D-myo-inositol 4-phosphate (1-18:1, 2-18:1) => ADP + H+ + 1-phosphatidyl-1D-myo-inositol 4,5-bisphosphate (1-18:1, 2-18:1) in the nucleus. PI 4-P 5-kinase (1-18:1, 2-18:1), nucleus (EC 2.7.1.68), encoded by KQC44772.1. Reaction included by getModelFromHomology

Subsystem: MAPK signaling pathway - yeast